One subsystem of ecModel (SysBioChalmers/EnzymeConstrained_humanModels), a genome-scale metabolic model of Homo sapiens: 268 reactions and 56 genes (part 2 of 2).

144. (No2)
   5.144e-05 prot_P21397 [extracellular] + pmet_HMR_6764 [cytosol] -> 3-methoxy-4-hydroxyphenylacetaldehyde [cytosol] + H+ [cytosol] + H2O2 [cytosol] + NH3 [cytosol]
   Genes: MAOA

145. (No2)
   0.001462 prot_Q8WZ04 [extracellular] + pmet_HMR_6763 [cytosol] -> 3-methoxytyramine [cytosol] + H+ [cytosol] + SAH [cytosol]
   Genes: LRRC51

146. (No1)
   dopamine [cytosol] + H2O2 [cytosol] + 2.9026e-07 prot_P30041 [extracellular] -> dopamine-O-quinone [cytosol] + 2 H2O [cytosol]
   Genes: PRDX6

147. (reversible) (No1)
   dopamine-O-quinone [cytosol] + 2 H2O [cytosol] + 1.3275e-08 prot_P30041 [extracellular] -> dopamine [cytosol] + H2O2 [cytosol]
   Genes: PRDX6

148. (reversible) (arm)
   dopamine-O-quinone + GSH -> pmet_HMR_6811_REV  (cytosol)
   Genes: MGST1 or GSTO2 or GSTP1 or MGST2 or GSTT2 or GSTZ1 or GSTT2B or MGST3 or GSTO1 or GSTM4 or GSTA4 or GSTK1 or GSTM2

149. (reversible) (No1)
   2.0276e-07 prot_P10620 [extracellular] + pmet_HMR_6811_REV [cytosol] -> 5-S-glutathionyl-dopamine [cytosol]
   Genes: MGST1

150. (arm)
   5-S-glutathionyl-dopamine -> pmet_HMR_6811  (cytosol)
   Genes: MGST1 or GSTO2 or GSTP1 or MGST2 or GSTT2 or GSTZ1 or GSTT2B or MGST3 or GSTO1 or GSTM4 or GSTA4 or GSTK1 or GSTM2

151. (No1)
   pmet_HMR_6811 [cytosol] + 2.8935e-08 prot_P10620 [extracellular] -> dopamine-O-quinone [cytosol] + GSH [cytosol]
   Genes: MGST1

152. (reversible) (No1)
   dopamine-O-quinone [cytosol] + H2O2 [cytosol] + 2.9026e-07 prot_P30041 [extracellular] -> dopaminochrome [cytosol] + 2 H+ [cytosol] + H2O [cytosol]
   Genes: PRDX6

153. (No1)
   dopaminochrome [cytosol] + 2 H+ [cytosol] + H2O [cytosol] + 1.3275e-08 prot_P30041 [extracellular] -> dopamine-O-quinone [cytosol] + H2O2 [cytosol]
   Genes: PRDX6

154. (No1)
   dopaminochrome [cytosol] + H+ [cytosol] + NADPH [cytosol] + 9.9206e-05 prot_Q08257 [extracellular] -> leukoaminochrome [cytosol] + NADP+ [cytosol]
   Genes: CRYZ

155. (reversible) (No1)
   leukoaminochrome [cytosol] + NADP+ [cytosol] + 9.9206e-05 prot_Q08257 [extracellular] -> dopaminochrome [cytosol] + H+ [cytosol] + NADPH [cytosol]
   Genes: CRYZ

156. (reversible) (arm)
   dopaminochrome + GSH -> pmet_HMR_6815_REV  (cytosol)
   Genes: MGST1 or GSTO2 or GSTP1 or MGST2 or GSTT2 or GSTZ1 or GSTT2B or MGST3 or GSTO1 or GSTM4 or GSTA4 or GSTK1 or GSTM2

157. (reversible) (No1)
   2.0276e-07 prot_P10620 [extracellular] + pmet_HMR_6815_REV [cytosol] -> 5-S-glutathionyl-aminochrome reduced [cytosol]
   Genes: MGST1

158. (arm)
   5-S-glutathionyl-aminochrome reduced -> pmet_HMR_6815  (cytosol)
   Genes: MGST1 or GSTO2 or GSTP1 or MGST2 or GSTT2 or GSTZ1 or GSTT2B or MGST3 or GSTO1 or GSTM4 or GSTA4 or GSTK1 or GSTM2

159. (No1)
   2.8935e-08 prot_P10620 [extracellular] + pmet_HMR_6815 [cytosol] -> dopaminochrome [cytosol] + GSH [cytosol]
   Genes: MGST1

160. (reversible) (arm)
   GSH + L-dopaquinone -> pmet_HMR_6883_REV  (cytosol)
   Genes: MGST1 or GSTO2 or GSTP1 or MGST2 or GSTT2 or GSTZ1 or GSTT2B or MGST3 or GSTO1 or GSTM4 or GSTA4 or GSTK1 or GSTM2

161. (reversible) (No1)
   2.0276e-07 prot_P10620 [extracellular] + pmet_HMR_6883_REV [cytosol] -> 5-S-glutathionyl-L-dopa [cytosol]
   Genes: MGST1

162. (arm)
   5-S-glutathionyl-L-dopa -> pmet_HMR_6883  (cytosol)
   Genes: MGST1 or GSTO2 or GSTP1 or MGST2 or GSTT2 or GSTZ1 or GSTT2B or MGST3 or GSTO1 or GSTM4 or GSTA4 or GSTK1 or GSTM2

163. (No1)
   2.8935e-08 prot_P10620 [extracellular] + pmet_HMR_6883 [cytosol] -> GSH [cytosol] + L-dopaquinone [cytosol]
   Genes: MGST1

164. HMR 6876
   2-carboxy-2,3-dihydro-5,6-dihydroxyindole + L-dopaquinone -> L-dopa + L-dopachrome  (cytosol)

165. (reversible)
   L-dopa + L-dopachrome -> 2-carboxy-2,3-dihydro-5,6-dihydroxyindole + L-dopaquinone  (cytosol)

166. (arm)
   L-dopa + SAM -> pmet_HMR_6730  (cytosol)
   Genes: COMT or LRRC51 or TOMT

167. (No1)
   0.00028058 prot_P21964 [extracellular] + pmet_HMR_6730 [cytosol] -> 3-O-methyldopa [cytosol] + H+ [cytosol] + SAH [cytosol]
   Genes: COMT

168. (No2)
   0.00028058 prot_Q8WZ04 [extracellular] + pmet_HMR_6730 [cytosol] -> 3-O-methyldopa [cytosol] + H+ [cytosol] + SAH [cytosol]
   Genes: LRRC51

169. (No2)
   2.8935e-08 prot_Q9H4Y5 [extracellular] + pmet_HMR_6883 [cytosol] -> GSH [cytosol] + L-dopaquinone [cytosol]
   Genes: GSTO2

170. (No3)
   2.8935e-08 prot_P09211 [extracellular] + pmet_HMR_6883 [cytosol] -> GSH [cytosol] + L-dopaquinone [cytosol]
   Genes: GSTP1

171. (No4)
   2.8935e-08 prot_Q99735 [extracellular] + pmet_HMR_6883 [cytosol] -> GSH [cytosol] + L-dopaquinone [cytosol]
   Genes: MGST2

172. (No5)
   2.8935e-08 prot_O43708 [extracellular] + pmet_HMR_6883 [cytosol] -> GSH [cytosol] + L-dopaquinone [cytosol]
   Genes: GSTZ1

173. (No6)
   2.8935e-08 prot_P0CG30 [extracellular] + pmet_HMR_6883 [cytosol] -> GSH [cytosol] + L-dopaquinone [cytosol]
   Genes: GSTT2B

174. (No7)
   2.8935e-08 prot_O14880 [extracellular] + pmet_HMR_6883 [cytosol] -> GSH [cytosol] + L-dopaquinone [cytosol]
   Genes: MGST3

175. (No8)
   2.8935e-08 prot_P78417 [extracellular] + pmet_HMR_6883 [cytosol] -> GSH [cytosol] + L-dopaquinone [cytosol]
   Genes: GSTO1

176. (No9)
   2.8935e-08 prot_Q03013 [extracellular] + pmet_HMR_6883 [cytosol] -> GSH [cytosol] + L-dopaquinone [cytosol]
   Genes: GSTM4

177. (No10)
   2.8935e-08 prot_O15217 [extracellular] + pmet_HMR_6883 [cytosol] -> GSH [cytosol] + L-dopaquinone [cytosol]
   Genes: GSTA4

178. (No11)
   2.8935e-08 prot_Q9Y2Q3 [extracellular] + pmet_HMR_6883 [cytosol] -> GSH [cytosol] + L-dopaquinone [cytosol]
   Genes: GSTK1

179. (No12)
   2.8935e-08 prot_P28161 [extracellular] + pmet_HMR_6883 [cytosol] -> GSH [cytosol] + L-dopaquinone [cytosol]
   Genes: GSTM2

180. (reversible) (No2)
   2.0276e-07 prot_Q9H4Y5 [extracellular] + pmet_HMR_6883_REV [cytosol] -> 5-S-glutathionyl-L-dopa [cytosol]
   Genes: GSTO2

181. (reversible) (No3)
   2.0276e-07 prot_P09211 [extracellular] + pmet_HMR_6883_REV [cytosol] -> 5-S-glutathionyl-L-dopa [cytosol]
   Genes: GSTP1

182. (reversible) (No4)
   2.0276e-07 prot_Q99735 [extracellular] + pmet_HMR_6883_REV [cytosol] -> 5-S-glutathionyl-L-dopa [cytosol]
   Genes: MGST2

183. (reversible) (No5)
   2.0276e-07 prot_O43708 [extracellular] + pmet_HMR_6883_REV [cytosol] -> 5-S-glutathionyl-L-dopa [cytosol]
   Genes: GSTZ1

184. (reversible) (No6)
   2.0276e-07 prot_P0CG30 [extracellular] + pmet_HMR_6883_REV [cytosol] -> 5-S-glutathionyl-L-dopa [cytosol]
   Genes: GSTT2B

185. (reversible) (No7)
   2.0276e-07 prot_O14880 [extracellular] + pmet_HMR_6883_REV [cytosol] -> 5-S-glutathionyl-L-dopa [cytosol]
   Genes: MGST3

186. (reversible) (No8)
   2.0276e-07 prot_P78417 [extracellular] + pmet_HMR_6883_REV [cytosol] -> 5-S-glutathionyl-L-dopa [cytosol]
   Genes: GSTO1

187. (reversible) (No9)
   2.0276e-07 prot_Q03013 [extracellular] + pmet_HMR_6883_REV [cytosol] -> 5-S-glutathionyl-L-dopa [cytosol]
   Genes: GSTM4

188. (reversible) (No10)
   2.0276e-07 prot_O15217 [extracellular] + pmet_HMR_6883_REV [cytosol] -> 5-S-glutathionyl-L-dopa [cytosol]
   Genes: GSTA4

189. (reversible) (No11)
   2.0276e-07 prot_Q9Y2Q3 [extracellular] + pmet_HMR_6883_REV [cytosol] -> 5-S-glutathionyl-L-dopa [cytosol]
   Genes: GSTK1

190. (reversible) (No12)
   2.0276e-07 prot_P28161 [extracellular] + pmet_HMR_6883_REV [cytosol] -> 5-S-glutathionyl-L-dopa [cytosol]
   Genes: GSTM2

191. (No2)
   2.8935e-08 prot_Q9H4Y5 [extracellular] + pmet_HMR_6815 [cytosol] -> dopaminochrome [cytosol] + GSH [cytosol]
   Genes: GSTO2

192. (No3)
   2.8935e-08 prot_P09211 [extracellular] + pmet_HMR_6815 [cytosol] -> dopaminochrome [cytosol] + GSH [cytosol]
   Genes: GSTP1

193. (No4)
   2.8935e-08 prot_Q99735 [extracellular] + pmet_HMR_6815 [cytosol] -> dopaminochrome [cytosol] + GSH [cytosol]
   Genes: MGST2

194. (No5)
   2.8935e-08 prot_O43708 [extracellular] + pmet_HMR_6815 [cytosol] -> dopaminochrome [cytosol] + GSH [cytosol]
   Genes: GSTZ1

195. (No6)
   2.8935e-08 prot_P0CG30 [extracellular] + pmet_HMR_6815 [cytosol] -> dopaminochrome [cytosol] + GSH [cytosol]
   Genes: GSTT2B

196. (No7)
   2.8935e-08 prot_O14880 [extracellular] + pmet_HMR_6815 [cytosol] -> dopaminochrome [cytosol] + GSH [cytosol]
   Genes: MGST3

197. (No8)
   2.8935e-08 prot_P78417 [extracellular] + pmet_HMR_6815 [cytosol] -> dopaminochrome [cytosol] + GSH [cytosol]
   Genes: GSTO1

198. (No9)
   2.8935e-08 prot_Q03013 [extracellular] + pmet_HMR_6815 [cytosol] -> dopaminochrome [cytosol] + GSH [cytosol]
   Genes: GSTM4

199. (No10)
   2.8935e-08 prot_O15217 [extracellular] + pmet_HMR_6815 [cytosol] -> dopaminochrome [cytosol] + GSH [cytosol]
   Genes: GSTA4

200. (No11)
   2.8935e-08 prot_Q9Y2Q3 [extracellular] + pmet_HMR_6815 [cytosol] -> dopaminochrome [cytosol] + GSH [cytosol]
   Genes: GSTK1

201. (No12)
   2.8935e-08 prot_P28161 [extracellular] + pmet_HMR_6815 [cytosol] -> dopaminochrome [cytosol] + GSH [cytosol]
   Genes: GSTM2

202. (reversible) (No2)
   2.0276e-07 prot_Q9H4Y5 [extracellular] + pmet_HMR_6815_REV [cytosol] -> 5-S-glutathionyl-aminochrome reduced [cytosol]
   Genes: GSTO2

203. (reversible) (No3)
   2.0276e-07 prot_P09211 [extracellular] + pmet_HMR_6815_REV [cytosol] -> 5-S-glutathionyl-aminochrome reduced [cytosol]
   Genes: GSTP1

204. (reversible) (No4)
   2.0276e-07 prot_Q99735 [extracellular] + pmet_HMR_6815_REV [cytosol] -> 5-S-glutathionyl-aminochrome reduced [cytosol]
   Genes: MGST2

205. (reversible) (No5)
   2.0276e-07 prot_O43708 [extracellular] + pmet_HMR_6815_REV [cytosol] -> 5-S-glutathionyl-aminochrome reduced [cytosol]
   Genes: GSTZ1

206. (reversible) (No6)
   2.0276e-07 prot_P0CG30 [extracellular] + pmet_HMR_6815_REV [cytosol] -> 5-S-glutathionyl-aminochrome reduced [cytosol]
   Genes: GSTT2B

207. (reversible) (No7)
   2.0276e-07 prot_O14880 [extracellular] + pmet_HMR_6815_REV [cytosol] -> 5-S-glutathionyl-aminochrome reduced [cytosol]
   Genes: MGST3

208. (reversible) (No8)
   2.0276e-07 prot_P78417 [extracellular] + pmet_HMR_6815_REV [cytosol] -> 5-S-glutathionyl-aminochrome reduced [cytosol]
   Genes: GSTO1

209. (reversible) (No9)
   2.0276e-07 prot_Q03013 [extracellular] + pmet_HMR_6815_REV [cytosol] -> 5-S-glutathionyl-aminochrome reduced [cytosol]
   Genes: GSTM4

210. (reversible) (No10)
   2.0276e-07 prot_O15217 [extracellular] + pmet_HMR_6815_REV [cytosol] -> 5-S-glutathionyl-aminochrome reduced [cytosol]
   Genes: GSTA4

211. (reversible) (No11)
   2.0276e-07 prot_Q9Y2Q3 [extracellular] + pmet_HMR_6815_REV [cytosol] -> 5-S-glutathionyl-aminochrome reduced [cytosol]
   Genes: GSTK1

212. (reversible) (No12)
   2.0276e-07 prot_P28161 [extracellular] + pmet_HMR_6815_REV [cytosol] -> 5-S-glutathionyl-aminochrome reduced [cytosol]
   Genes: GSTM2

213. (No2)
   pmet_HMR_6811 [cytosol] + 2.8935e-08 prot_Q9H4Y5 [extracellular] -> dopamine-O-quinone [cytosol] + GSH [cytosol]
   Genes: GSTO2

214. (No3)
   pmet_HMR_6811 [cytosol] + 2.8935e-08 prot_P09211 [extracellular] -> dopamine-O-quinone [cytosol] + GSH [cytosol]
   Genes: GSTP1

215. (No4)
   pmet_HMR_6811 [cytosol] + 2.8935e-08 prot_Q99735 [extracellular] -> dopamine-O-quinone [cytosol] + GSH [cytosol]
   Genes: MGST2

216. (No5)
   2.8935e-08 prot_O43708 [extracellular] + pmet_HMR_6811 [cytosol] -> dopamine-O-quinone [cytosol] + GSH [cytosol]
   Genes: GSTZ1

217. (No6)
   pmet_HMR_6811 [cytosol] + 2.8935e-08 prot_P0CG30 [extracellular] -> dopamine-O-quinone [cytosol] + GSH [cytosol]
   Genes: GSTT2B

218. (No7)
   pmet_HMR_6811 [cytosol] + 2.8935e-08 prot_O14880 [extracellular] -> dopamine-O-quinone [cytosol] + GSH [cytosol]
   Genes: MGST3

219. (No8)
   pmet_HMR_6811 [cytosol] + 2.8935e-08 prot_P78417 [extracellular] -> dopamine-O-quinone [cytosol] + GSH [cytosol]
   Genes: GSTO1

220. (No9)
   pmet_HMR_6811 [cytosol] + 2.8935e-08 prot_Q03013 [extracellular] -> dopamine-O-quinone [cytosol] + GSH [cytosol]
   Genes: GSTM4

221. (No10)
   pmet_HMR_6811 [cytosol] + 2.8935e-08 prot_O15217 [extracellular] -> dopamine-O-quinone [cytosol] + GSH [cytosol]
   Genes: GSTA4

222. (No11)
   pmet_HMR_6811 [cytosol] + 2.8935e-08 prot_Q9Y2Q3 [extracellular] -> dopamine-O-quinone [cytosol] + GSH [cytosol]
   Genes: GSTK1

223. (No12)
   pmet_HMR_6811 [cytosol] + 2.8935e-08 prot_P28161 [extracellular] -> dopamine-O-quinone [cytosol] + GSH [cytosol]
   Genes: GSTM2

224. (reversible) (No2)
   2.0276e-07 prot_Q9H4Y5 [extracellular] + pmet_HMR_6811_REV [cytosol] -> 5-S-glutathionyl-dopamine [cytosol]
   Genes: GSTO2

225. (reversible) (No3)
   2.0276e-07 prot_P09211 [extracellular] + pmet_HMR_6811_REV [cytosol] -> 5-S-glutathionyl-dopamine [cytosol]
   Genes: GSTP1

226. (reversible) (No4)
   2.0276e-07 prot_Q99735 [extracellular] + pmet_HMR_6811_REV [cytosol] -> 5-S-glutathionyl-dopamine [cytosol]
   Genes: MGST2

227. (reversible) (No5)
   2.0276e-07 prot_O43708 [extracellular] + pmet_HMR_6811_REV [cytosol] -> 5-S-glutathionyl-dopamine [cytosol]
   Genes: GSTZ1

228. (reversible) (No6)
   2.0276e-07 prot_P0CG30 [extracellular] + pmet_HMR_6811_REV [cytosol] -> 5-S-glutathionyl-dopamine [cytosol]
   Genes: GSTT2B

229. (reversible) (No7)
   2.0276e-07 prot_O14880 [extracellular] + pmet_HMR_6811_REV [cytosol] -> 5-S-glutathionyl-dopamine [cytosol]
   Genes: MGST3

230. (reversible) (No8)
   2.0276e-07 prot_P78417 [extracellular] + pmet_HMR_6811_REV [cytosol] -> 5-S-glutathionyl-dopamine [cytosol]
   Genes: GSTO1

231. (reversible) (No9)
   2.0276e-07 prot_Q03013 [extracellular] + pmet_HMR_6811_REV [cytosol] -> 5-S-glutathionyl-dopamine [cytosol]
   Genes: GSTM4

232. (reversible) (No10)
   2.0276e-07 prot_O15217 [extracellular] + pmet_HMR_6811_REV [cytosol] -> 5-S-glutathionyl-dopamine [cytosol]
   Genes: GSTA4

233. (reversible) (No11)
   2.0276e-07 prot_Q9Y2Q3 [extracellular] + pmet_HMR_6811_REV [cytosol] -> 5-S-glutathionyl-dopamine [cytosol]
   Genes: GSTK1

234. (reversible) (No12)
   2.0276e-07 prot_P28161 [extracellular] + pmet_HMR_6811_REV [cytosol] -> 5-S-glutathionyl-dopamine [cytosol]
   Genes: GSTM2

235. (No1)
   3,3-diiodo-L-thyronine [cytosol] + iodide [cytosol] + NADP+ [cytosol] + 2.6882 prot_Q92813 [extracellular] -> NADPH [cytosol] + triiodothyronine [cytosol]
   Genes: DIO2

236. (No1)
   iodide [cytosol] + NADP+ [cytosol] + triiodothyronine [cytosol] + 2.6882 prot_Q92813 [extracellular] -> NADPH [cytosol] + thyroxine [cytosol]
   Genes: DIO2

237. (reversible) (No1)
   NADPH [cytosol] + thyroxine [cytosol] + 2.6882 prot_Q92813 [extracellular] -> iodide [cytosol] + NADP+ [cytosol] + triiodothyronine [cytosol]
   Genes: DIO2

238. (No1)
   3,3-diiodo-L-thyronine [cytosol] + iodide [cytosol] + NADP+ [cytosol] + 2.6882 prot_Q92813 [extracellular] -> NADPH [cytosol] + reverse triiodthyronine [cytosol]
   Genes: DIO2

239. (No1)
   PAPS [cytosol] + reverse triiodthyronine [cytosol] + 0.00053419 prot_O00338 [extracellular] -> 3,5,3-triiodothyronine-4-sulfate [cytosol] + H+ [cytosol] + PAP [cytosol]
   Genes: SULT1C2

240. (No1)
   3,5,3-triiodothyronine-4-sulfate [cytosol] + H2O [cytosol] + 4.2867e-05 prot_P08842 [extracellular] -> H+ [cytosol] + reverse triiodthyronine [cytosol] + sulfate [cytosol]
   Genes: STS

241. (reversible) (No1)
   NADPH [cytosol] + reverse triiodthyronine [cytosol] + 2.6882 prot_Q92813 [extracellular] -> 3,3-diiodo-L-thyronine [cytosol] + iodide [cytosol] + NADP+ [cytosol]
   Genes: DIO2

242. (arm)
   3,3-diiodo-L-thyronine + PAPS -> pmet_HMR_6829  (cytosol)
   Genes: NDST1 or UST or CHST10 or HS6ST1 or CHST4 or CHST7 or HS2ST1 or NDST2 or GAL3ST4 or SULT1C2

243. (No1)
   pmet_HMR_6829 [cytosol] + 8.8113e-05 prot_P52848 [extracellular] -> 3,3-diiodo-L-thyronine-4-O-sulfate [cytosol] + H+ [cytosol] + PAP [cytosol]
   Genes: NDST1

244. (No1)
   3,3-diiodo-L-thyronine-4-O-sulfate [cytosol] + H2O [cytosol] + 4.2867e-05 prot_P08842 [extracellular] -> 3,3-diiodo-L-thyronine [cytosol] + H+ [cytosol] + sulfate [cytosol]
   Genes: STS

245. (No2)
   pmet_HMR_6829 [cytosol] + 0.00053419 prot_Q9Y2C2 [extracellular] -> 3,3-diiodo-L-thyronine-4-O-sulfate [cytosol] + H+ [cytosol] + PAP [cytosol]
   Genes: UST

246. (No3)
   pmet_HMR_6829 [cytosol] + 0.00053419 prot_O43529 [extracellular] -> 3,3-diiodo-L-thyronine-4-O-sulfate [cytosol] + H+ [cytosol] + PAP [cytosol]
   Genes: CHST10

247. (No4)
   pmet_HMR_6829 [cytosol] + 0.00053419 prot_O60243 [extracellular] -> 3,3-diiodo-L-thyronine-4-O-sulfate [cytosol] + H+ [cytosol] + PAP [cytosol]
   Genes: HS6ST1

248. (No5)
   pmet_HMR_6829 [cytosol] + 0.00053419 prot_Q8NCG5 [extracellular] -> 3,3-diiodo-L-thyronine-4-O-sulfate [cytosol] + H+ [cytosol] + PAP [cytosol]
   Genes: CHST4

249. (No6)
   pmet_HMR_6829 [cytosol] + 1.0769 prot_Q9NS84 [extracellular] -> 3,3-diiodo-L-thyronine-4-O-sulfate [cytosol] + H+ [cytosol] + PAP [cytosol]
   Genes: CHST7

250. (No7)
   pmet_HMR_6829 [cytosol] + 0.00053419 prot_Q7LGA3 [extracellular] -> 3,3-diiodo-L-thyronine-4-O-sulfate [cytosol] + H+ [cytosol] + PAP [cytosol]
   Genes: HS2ST1

251. (No8)
   pmet_HMR_6829 [cytosol] + 8.8113e-05 prot_P52849 [extracellular] -> 3,3-diiodo-L-thyronine-4-O-sulfate [cytosol] + H+ [cytosol] + PAP [cytosol]
   Genes: NDST2

252. (No9)
   pmet_HMR_6829 [cytosol] + 0.00053419 prot_Q96RP7 [extracellular] -> 3,3-diiodo-L-thyronine-4-O-sulfate [cytosol] + H+ [cytosol] + PAP [cytosol]
   Genes: GAL3ST4

253. (No10)
   pmet_HMR_6829 [cytosol] + 0.00053419 prot_O00338 [extracellular] -> 3,3-diiodo-L-thyronine-4-O-sulfate [cytosol] + H+ [cytosol] + PAP [cytosol]
   Genes: SULT1C2

254. (reversible) (No1)
   NADPH [cytosol] + triiodothyronine [cytosol] + 2.6882 prot_Q92813 [extracellular] -> 3,3-diiodo-L-thyronine [cytosol] + iodide [cytosol] + NADP+ [cytosol]
   Genes: DIO2

255. (No1)
   3,3-diiodo-L-thyronine [endoplasmic reticulum] + iodide [endoplasmic reticulum] + NADP+ [endoplasmic reticulum] + 2.6882 prot_Q92813 [extracellular] -> NADPH [endoplasmic reticulum] + triiodothyronine [endoplasmic reticulum]
   Genes: DIO2

256. (No1)
   iodide [endoplasmic reticulum] + NADP+ [endoplasmic reticulum] + triiodothyronine [endoplasmic reticulum] + 2.6882 prot_Q92813 [extracellular] -> NADPH [endoplasmic reticulum] + thyroxine [endoplasmic reticulum]
   Genes: DIO2

257. (reversible) (No1)
   NADPH [endoplasmic reticulum] + thyroxine [endoplasmic reticulum] + 2.6882 prot_Q92813 [extracellular] -> iodide [endoplasmic reticulum] + NADP+ [endoplasmic reticulum] + triiodothyronine [endoplasmic reticulum]
   Genes: DIO2

258. (No1)
   3,3-diiodo-L-thyronine [endoplasmic reticulum] + iodide [endoplasmic reticulum] + NADP+ [endoplasmic reticulum] + 2.6882 prot_Q92813 [extracellular] -> NADPH [endoplasmic reticulum] + reverse triiodthyronine [endoplasmic reticulum]
   Genes: DIO2

259. (reversible) (No1)
   NADPH [endoplasmic reticulum] + reverse triiodthyronine [endoplasmic reticulum] + 2.6882 prot_Q92813 [extracellular] -> 3,3-diiodo-L-thyronine [endoplasmic reticulum] + iodide [endoplasmic reticulum] + NADP+ [endoplasmic reticulum]
   Genes: DIO2

260. (No1)
   3,5-diiodo-L-thyronine [endoplasmic reticulum] + iodide [endoplasmic reticulum] + NADP+ [endoplasmic reticulum] + 2.6882 prot_Q92813 [extracellular] -> NADPH [endoplasmic reticulum] + triiodothyronine [endoplasmic reticulum]
   Genes: DIO2

261. (reversible) (No1)
   NADPH [endoplasmic reticulum] + triiodothyronine [endoplasmic reticulum] + 2.6882 prot_Q92813 [extracellular] -> 3,3-diiodo-L-thyronine [endoplasmic reticulum] + iodide [endoplasmic reticulum] + NADP+ [endoplasmic reticulum]
   Genes: DIO2

262. (reversible) (No1)
   3-monoiodo-L-thyronine [endoplasmic reticulum] + iodide [endoplasmic reticulum] + NADP+ [endoplasmic reticulum] + 2.6882 prot_Q92813 [extracellular] -> 3,5-diiodo-L-thyronine [endoplasmic reticulum] + NADPH [endoplasmic reticulum]
   Genes: DIO2

263. (No1)
   3,5-diiodo-L-thyronine [endoplasmic reticulum] + NADPH [endoplasmic reticulum] + 2.6882 prot_Q92813 [extracellular] -> 3-monoiodo-L-thyronine [endoplasmic reticulum] + iodide [endoplasmic reticulum] + NADP+ [endoplasmic reticulum]
   Genes: DIO2

264. (reversible) (No1)
   NADPH [endoplasmic reticulum] + triiodothyronine [endoplasmic reticulum] + 2.6882 prot_Q92813 [extracellular] -> 3,5-diiodo-L-thyronine [endoplasmic reticulum] + iodide [endoplasmic reticulum] + NADP+ [endoplasmic reticulum]
   Genes: DIO2

265. (No1)
   3,5-diiodo-L-thyronine [cytosol] + PAPS [cytosol] + 0.00053419 prot_O00338 [extracellular] -> 3,5-diiodo-L-thyronine-4-O-sulfate [cytosol] + H+ [cytosol] + PAP [cytosol]
   Genes: SULT1C2

266. (No1)
   3,5-diiodo-L-thyronine-4-O-sulfate [cytosol] + H2O [cytosol] + 4.2867e-05 prot_P08842 [extracellular] -> 3,5-diiodo-L-thyronine [cytosol] + H+ [cytosol] + sulfate [cytosol]
   Genes: STS

267. (No1)
   3-monoiodo-L-thyronine [cytosol] + PAPS [cytosol] + 0.00053419 prot_O00338 [extracellular] -> 3-monoiodo-L-thyronine-4-O-sulfate [cytosol] + H+ [cytosol] + PAP [cytosol]
   Genes: SULT1C2

268. (No1)
   3-monoiodo-L-thyronine-4-O-sulfate [cytosol] + H2O [cytosol] + 4.2867e-05 prot_P08842 [extracellular] -> 3-monoiodo-L-thyronine [cytosol] + H+ [cytosol] + sulfate [cytosol]
   Genes: STS

Subsystem: Phenylalanine, tyrosine and tryptophan biosynthesis